AGORA2 Staphylococcus aureus KLT6: Transport, extracellular (part 2 of 2)
Organism: Staphylococcus aureus KLT6
192 reactions and 152 genes.

89. Glycyl-L-proline transport via ABC system
   ATP [cytosol] + Glycylproline [extracellular space] + H2O [cytosol] → ADP [cytosol] + Glycylproline [cytosol] + H+ [cytosol] + phosphate [cytosol]
   Genes: (H059_RS1000000213965 or H059_RS1000000213945) or (H059_RS1000000213935 or H059_RS1000000213975) or (H059_RS1000000213960 or H059_RS1000000213940) or H059_RS1000000221100 or (H059_RS1000000213955 or H059_RS1000000213950 or H059_RS1000000210570)

90. Glycyl-L-tyrosine transport via ABC system
   ATP [cytosol] + Glycyl-L-tyrosine [extracellular space] + H2O [cytosol] → ADP [cytosol] + Glycyl-L-tyrosine [cytosol] + H+ [cytosol] + phosphate [cytosol]
   Genes: (H059_RS1000000213965 or H059_RS1000000213945) or (H059_RS1000000213935 or H059_RS1000000213975) or (H059_RS1000000213940 or H059_RS1000000213960) or H059_RS1000000221100 or (H059_RS1000000213950 or H059_RS1000000210570 or H059_RS1000000213955)

91. Glycine Reversible Transport via Proton Symport
   Glycine [extracellular space] + H+ [extracellular space] ⇌ Glycine [cytosol] + H+ [cytosol]
   Genes: 1283278.3.1548_7.peg or 1283278.3.2190_7.peg

92. H2O Transport via Diffusion
   H2O [extracellular space] ⇌ H2O [cytosol]

93. h2s transport (diffusion)
   Hydrogen sulfide [extracellular space] ⇌ Hydrogen sulfide [cytosol]

94. Heme transport via ABC system, EC 3.6.3.41
   ATP [cytosol] + H2O [cytosol] + Protoheme [extracellular space] → ADP [cytosol] + H+ [cytosol] + Protoheme [cytosol] + phosphate [cytosol]
   Genes: H059_RS1000000219620 and H059_RS1000000219625 and (H059_RS1000000209970 or H059_RS1000000214190 or H059_RS1000000219630)

95. Mercury (Hg+2) ABC transporter
   ATP [cytosol] + H2O [cytosol] + Hg2+ [cytosol] → ADP [cytosol] + H+ [cytosol] + Hg2+ [extracellular space] + phosphate [cytosol]
   Genes: H059_RS1000000221540

96. Transport of L-Histidine by Y+ Transporter
   L-histidine [cytosol] ⇌ L-histidine [extracellular space]
   Genes: 1283278.3.2071_16.peg

97. Hydroxymethylpyrimidine transport via ABC
   4-Amino-5-hydroxymethyl-2-methylpyrimidine [extracellular space] + ATP [cytosol] + H2O [cytosol] → 4-Amino-5-hydroxymethyl-2-methylpyrimidine [cytosol] + ADP [cytosol] + H+ [cytosol] + phosphate [cytosol]
   Genes: 1283278.3.932_28.peg or 1283278.3.933_29.peg

98. L-isoleucine reversible transport via proton symport
   H+ [extracellular space] + L-isoleucine [extracellular space] ⇌ H+ [cytosol] + L-isoleucine [cytosol]
   Genes: H059_RS1000000210920 or H059_RS1000000216080 or H059_RS1000000210330

99. Transport of L-Isoleucine  via Sodium Symport
   L-isoleucine [extracellular space] + Sodium [extracellular space] → L-isoleucine [cytosol] + Sodium [cytosol]
   Genes: 1283278.3.142_27.peg or 1283278.3.257_27.peg

100. Inosine Transport in via Proton Symport, Reversible
   H+ [extracellular space] + Inosine [extracellular space] ⇌ H+ [cytosol] + Inosine [cytosol]
   Genes: H059_RS1000000211920

101. Lactose transport via PEP:Pyr PTS, EC 2.8.3.1
   Lactose [extracellular space] + Phosphoenolpyruvate [cytosol] → Lactose 6-phosphate [cytosol] + Pyruvate [cytosol]
   Genes: H059_RS1000000219695 or H059_RS1000000219700 or H059_RS1000000219695

102. L-leucine reversible transport via proton symport
   H+ [extracellular space] + L-leucine [extracellular space] ⇌ H+ [cytosol] + L-leucine [cytosol]
   Genes: H059_RS1000000210920 or H059_RS1000000216080 or H059_RS1000000210330

103. Transport of L-Leucine via Sodium Symport
   L-leucine [extracellular space] + Sodium [extracellular space] → L-leucine [cytosol] + Sodium [cytosol]
   Genes: 1283278.3.142_27.peg or 1283278.3.257_27.peg

104. L-lysine transport out via proton antiport (cytoplasm to extracellular)
   H+ [extracellular space] + L-lysine [cytosol] → H+ [cytosol] + L-lysine [extracellular space]
   Genes: H059_RS1000000213390

105. L-Lactate Reversible Transport via Proton Symport
   H+ [extracellular space] + L-lactate [extracellular space] ⇌ H+ [cytosol] + L-lactate [cytosol]
   Genes: H059_RS1000000220545 or H059_RS1000000209945

106. na1[c]/malate symporter
   L-malate [extracellular space] + Sodium [extracellular space] ⇌ L-malate [cytosol] + Sodium [cytosol]
   Genes: H059_RS1000000222245

107. L-malate reversible transport via proton symport
   H+ [extracellular space] + L-malate [extracellular space] ⇌ H+ [cytosol] + L-malate [cytosol]
   Genes: H059_RS1000000222245

108. maltohexaose transport via ABC system
   ATP [cytosol] + H2O [cytosol] + Maltohexaose [extracellular space] → ADP [cytosol] + H+ [cytosol] + Maltohexaose [cytosol] + phosphate [cytosol]
   Genes: H059_RS1000000210450 or H059_RS1000000210455 or H059_RS1000000210440 or H059_RS1000000210445

109. Maltotriose transport via ABC system, EC 3.6.3
   ATP [cytosol] + H2O [cytosol] + maltotriose [extracellular space] → ADP [cytosol] + H+ [cytosol] + maltotriose [cytosol] + phosphate [cytosol]
   Genes: H059_RS1000000210445 and H059_RS1000000210450 and H059_RS1000000210440 and H059_RS1000000210455

110. maltose transport via ABC system, EC 3.6.3.19
   ATP [cytosol] + H2O [cytosol] + Maltose [extracellular space] → ADP [cytosol] + H+ [cytosol] + Maltose [cytosol] + phosphate [cytosol]
   Genes: H059_RS1000000210440 or H059_RS1000000210440 or (H059_RS1000000210450 and H059_RS1000000210445 and H059_RS1000000210455)

111. maltose transport via PEP:Pyr PTS
   Maltose [extracellular space] + Phosphoenolpyruvate [cytosol] → Maltose 6-phosphate [cytosol] + Pyruvate [cytosol]
   Genes: H059_RS1000000210600 and H059_RS1000000214425 and unknown gene and H059_RS1000000210600

112. Mannose-6-phosphate transport via phosphate antiport
   D-Mannose 6-phosphate [extracellular space] + 2 phosphate [cytosol] → D-Mannose 6-phosphate [cytosol] + 2 phosphate [extracellular space]
   Genes: H059_RS1000000210480

113. mannose transport via ABC transporter
   ATP [cytosol] + H2O [cytosol] + D-Mannose [extracellular space] → ADP [cytosol] + H+ [cytosol] + D-Mannose [cytosol] + phosphate [cytosol]

114. D-mannose transport via PEP:Pyr PTS
   D-Mannose [extracellular space] + Phosphoenolpyruvate [cytosol] → D-Mannose 6-phosphate [cytosol] + Pyruvate [cytosol]
   Genes: H059_RS1000000222010 and unknown gene and H059_RS1000000222010 and H059_RS1000000214425 and H059_RS1000000222010

115. L-methionyl-L-alanine transport via ABC system
   ATP [cytosol] + H2O [cytosol] + L-methionyl-L-alanine [extracellular space] → ADP [cytosol] + H+ [cytosol] + L-methionyl-L-alanine [cytosol] + phosphate [cytosol]
   Genes: (H059_RS1000000213965 or H059_RS1000000213945) or (H059_RS1000000213935 or H059_RS1000000213975) or (H059_RS1000000213940 or H059_RS1000000213960) or H059_RS1000000221100 or (H059_RS1000000213950 or H059_RS1000000210570 or H059_RS1000000213955)

116. D-methionine transport via ABC system
   ATP [cytosol] + H2O [cytosol] + D-Methionine [extracellular space] → ADP [cytosol] + H+ [cytosol] + D-Methionine [cytosol] + phosphate [cytosol]
   Genes: (H059_RS1000000213460 or H059_RS1000000211590) and (H059_RS1000000213455 or H059_RS1000000211585) and unknown gene

117. L-methionine S-oxide transport via ABC system
   ATP [cytosol] + H2O [cytosol] + L-Methionine Sulfoxide [extracellular space] → ADP [cytosol] + H+ [cytosol] + L-Methionine Sulfoxide [cytosol] + phosphate [cytosol]
   Genes: (H059_RS1000000213455 or H059_RS1000000211585) and (H059_RS1000000211590 or H059_RS1000000213460) and unknown gene

118. L-methionine R-oxide transport via ABC system
   ATP [cytosol] + H2O [cytosol] + L-methionine-R-sulfoxide [extracellular space] → ADP [cytosol] + H+ [cytosol] + L-methionine-R-sulfoxide [cytosol] + phosphate [cytosol]
   Genes: unknown gene and (H059_RS1000000213460 or H059_RS1000000211590) and (H059_RS1000000213455 or H059_RS1000000211585)

119. L-methionine transport via ABC system
   ATP [cytosol] + H2O [cytosol] + L-methionine [extracellular space] → ADP [cytosol] + H+ [cytosol] + L-methionine [cytosol] + phosphate [cytosol]
   Genes: 1283278.3.2446_28.peg or 1283278.3.2447_27.peg or 1283278.3.2448_26.peg or 1283278.3.391_23.peg or 1283278.3.392_24.peg or 1283278.3.393_25.peg or 1283278.3.745_23.peg or 1283278.3.747_25.peg

120. L-methionine reversible transport via proton symport
   H+ [extracellular space] + L-methionine [extracellular space] ⇌ H+ [cytosol] + L-methionine [cytosol]
   Genes: 1283278.3.2081.peg

121. Menaquinone Secretion/ Uptake (Menaquinone 8)
   Menaquinone 8 [cytosol] ⇌ Menaquinone 8 [extracellular space]

122. mannitol transport via PEP:Pyr PTS
   D-Mannitol [extracellular space] + Phosphoenolpyruvate [cytosol] → D-Mannitol 1-phosphate [cytosol] + Pyruvate [cytosol]
   Genes: H059_RS1000000219505 and unknown gene and H059_RS1000000214425 and H059_RS1000000219515 and H059_RS1000000219505

123. manganese transport via ABC system, EC 3.6.3.35
   ATP [cytosol] + H2O [cytosol] + Mn2+ [extracellular space] → ADP [cytosol] + H+ [cytosol] + Mn2+ [cytosol] + phosphate [cytosol]
   Genes: H059_RS1000000212500 and H059_RS1000000212495 and H059_RS1000000212490 and unknown gene

124. manganese transport in via proton symport
   H+ [extracellular space] + Mn2+ [extracellular space] → H+ [cytosol] + Mn2+ [cytosol]
   Genes: H059_RS1000000214535

125. Menaquinone 7 secretion
   Menaquinone 7 [cytosol] → Menaquinone 7 [extracellular space]

126. Nicotinic acid transport by proton symport reversible
   H+ [cytosol] + Nicotinate [cytosol] ⇌ H+ [extracellular space] + Nicotinate [extracellular space]

127. sodium transport out via proton antiport
   H+ [extracellular space] + Sodium [cytosol] → H+ [cytosol] + Sodium [extracellular space]
   Genes: (H059_RS1000000214045 or H059_RS1000000220935 or H059_RS1000000212485) or ((H059_RS1000000212485 or H059_RS1000000220935 or H059_RS1000000214045) and H059_RS1000000220205)

128. Nicotinamide transport by proton symport reversible
   H+ [cytosol] + Nicotinamide [cytosol] ⇌ H+ [extracellular space] + Nicotinamide [extracellular space]

129. Transport of Ammonium ion, EC 3.2.1.18
   Ammonium [extracellular space] ⇌ Ammonium [cytosol]

130. nickel transport via ABC system, EC 3.6.3.24
   ATP [cytosol] + H2O [cytosol] + nickel [extracellular space] → ADP [cytosol] + H+ [cytosol] + nickel [cytosol] + phosphate [cytosol]
   Genes: H059_RS1000000222260

131. nitrate transport in via proton symport
   H+ [extracellular space] + Nitrate [extracellular space] → H+ [cytosol] + Nitrate [cytosol]
   Genes: H059_RS1000000220655

132. nitrate transport in via nitrite antiport
   Nitrite [cytosol] + Nitrate [extracellular space] → Nitrite [extracellular space] + Nitrate [cytosol]
   Genes: 1283278.3.2143_9.peg

133. O2 transport in via diffusion
   O2 [extracellular space] → O2 [cytosol]

134. Octadecanoate transport via proton symport
   H+ [extracellular space] + octadecanoate (n-C18:0) [extracellular space] → H+ [cytosol] + octadecanoate (n-C18:0) [cytosol]

135. Lead (Pb+2) ABC transporter
   ATP [cytosol] + H2O [cytosol] + Lead [cytosol] → ADP [cytosol] + H+ [cytosol] + Lead [extracellular space] + phosphate [cytosol]
   Genes: H059_RS1000000221540

136. pimelate transport via diffusion, reversible
   Pimelate [extracellular space] ⇌ Pimelate [cytosol]

137. phosphate transport via ABC system, EC 3.6.3.27
   ATP [cytosol] + H2O [cytosol] + phosphate [extracellular space] → ADP [cytosol] + H+ [cytosol] + 2 phosphate [cytosol]
   Genes: H059_RS1000000215965 and H059_RS1000000215980 and H059_RS1000000215975 and H059_RS1000000215970

138. PIt6b irreversible
   H+ [extracellular space] + phosphate [extracellular space] → H+ [cytosol] + phosphate [cytosol]
   Genes: H059_RS1000000212660

139. PIt7ir
   3 Sodium [extracellular space] + phosphate [extracellular space] → 3 Sodium [cytosol] + phosphate [cytosol]
   Genes: H059_RS1000000209920

140. Pantothenate sodium symporter
   Sodium [extracellular space] + (R)-Pantothenate [extracellular space] → Sodium [cytosol] + (R)-Pantothenate [cytosol]
   Genes: 1283278.3.1748_1.peg

141. Diphosphate export via proton symport
   H+ [cytosol] + Diphosphate [cytosol] → H+ [extracellular space] + Diphosphate [extracellular space]
   Genes: H059_RS1000000212660

142. Transport of Proline via Pat4
   L-proline [extracellular space] ⇌ L-proline [cytosol]
   Genes: H059_RS1000000212175

143. L proline transport in via proton symport
   H+ [extracellular space] + L-proline [extracellular space] → H+ [cytosol] + L-proline [cytosol]
   Genes: H059_RS1000000212175

144. Na+/Proline-L Symporter
   Sodium [extracellular space] + L-proline [extracellular space] → Sodium [cytosol] + L-proline [cytosol]
   Genes: H059_RS1000000218645

145. Putrescine-ABC transport, EC 3.6.3.31
   ATP [cytosol] + H2O [cytosol] + Putrescine [extracellular space] → ADP [cytosol] + H+ [cytosol] + phosphate [cytosol] + Putrescine [cytosol]
   Genes: H059_RS1000000214515 and H059_RS1000000214520 and H059_RS1000000214505 and unknown gene and H059_RS1000000214510 and unknown genes

146. riboflavin transport in via proton symport reversible
   H+ [extracellular space] + Riboflavin [extracellular space] ⇌ H+ [cytosol] + Riboflavin [cytosol]
   Genes: H059_RS1000000216500

147. salicin transport via PEP:Pyr PTS
   Phosphoenolpyruvate [cytosol] + Salicin [extracellular space] → Pyruvate [cytosol] + Salicin 6-phosphate [cytosol]
   Genes: unknown genes and H059_RS1000000214425 and unknown gene

148. D sorbitol transport via PEPPyr PTS
   Phosphoenolpyruvate [cytosol] + D-glucitol [extracellular space] → Pyruvate [cytosol] + D-Sorbitol 6-phosphate [cytosol]
   Genes: unknown genes and H059_RS1000000214425 and unknown gene

149. L-serine reversible transport via proton symport
   H+ [extracellular space] + L-serine [extracellular space] ⇌ H+ [cytosol] + L-serine [cytosol]
   Genes: H059_RS1000000217540 or H059_RS1000000220930

150. Siroheme transport via ABC system
   ATP [cytosol] + H2O [cytosol] + Siroheme [extracellular space] → ADP [cytosol] + H+ [cytosol] + phosphate [cytosol] + Siroheme [cytosol]

151. sulfate transport in via proton symport
   H+ [extracellular space] + sulfate [extracellular space] ⇌ H+ [cytosol] + sulfate [cytosol]

152. spermidine transport via ABC system, EC 3.6.3.31
   ATP [cytosol] + H2O [cytosol] + Spermidine [extracellular space] → ADP [cytosol] + H+ [cytosol] + phosphate [cytosol] + Spermidine [cytosol]
   Genes: unknown gene and H059_RS1000000214505 and H059_RS1000000214510 and H059_RS1000000214515 and H059_RS1000000214520 and unknown genes

153. succinate transport via proton symport
   H+ [extracellular space] + Succinate [extracellular space] ⇌ H+ [cytosol] + Succinate [cytosol]

154. sucrose transport via PEP:Pyr PTS, EC 2.7.1.69
   Phosphoenolpyruvate [cytosol] + Sucrose [extracellular space] → Pyruvate [cytosol] + Sucrose 6-phosphate [cytosol]
   Genes: H059_RS1000000220610 and H059_RS1000000220610 and unknown gene and H059_RS1000000214425

155. Thymidine Transport in via Proton Symport Reversible
   H+ [extracellular space] + Thymidine [extracellular space] ⇌ H+ [cytosol] + Thymidine [cytosol]
   Genes: H059_RS1000000211920

156. Thymidine Transport in via Sodium Symport
   Sodium [extracellular space] + Thymidine [extracellular space] → Sodium [cytosol] + Thymidine [cytosol]
   Genes: H059_RS1000000210960

157. thiamine transport via ABC system
   ATP [cytosol] + H2O [cytosol] + Thiamin [extracellular space] → ADP [cytosol] + H+ [cytosol] + phosphate [cytosol] + Thiamin [cytosol]

158. Thiamine Transprot (Passive - Red Blood Cell)
   Thiamin [extracellular space] ⇌ Thiamin [cytosol]

159. Trimethylamine N-oxide transport via proton symport, reversible
   H+ [extracellular space] + Trimethylamine N-oxide [extracellular space] ⇌ H+ [cytosol] + Trimethylamine N-oxide [cytosol]

160. Trimethylamine transport via proton symport, reversible
   H+ [extracellular space] + trimethylamine [extracellular space] ⇌ H+ [cytosol] + trimethylamine [cytosol]

161. trehalose transport via PEP:Pyr PTS, EC 2.7.1.69
   Phosphoenolpyruvate [cytosol] + Trehalose [extracellular space] → Pyruvate [cytosol] + alpha,alpha-Trehalose 6-phosphate [cytosol]
   Genes: H059_RS1000000211640 and unknown gene and H059_RS1000000211640 and H059_RS1000000214425

162. uracil transport in via proton symport
   H+ [extracellular space] + uracil [extracellular space] → H+ [cytosol] + uracil [cytosol]
   Genes: H059_RS1000000215000

163. Urea Transport via Facilitate Diffusion
   Urea [extracellular space] ⇌ Urea [cytosol]
   Genes: H059_RS1000000220135

164. Uridine Transport in via Proton Symport Reversible
   H+ [extracellular space] + Uridine [extracellular space] ⇌ H+ [cytosol] + Uridine [cytosol]
   Genes: H059_RS1000000211920

165. Uridine Transport in via Sodium Symport
   Sodium [extracellular space] + Uridine [extracellular space] → Sodium [cytosol] + Uridine [cytosol]
   Genes: H059_RS1000000210960

166. L-valine reversible transport via proton symport
   H+ [extracellular space] + L-valine [extracellular space] ⇌ H+ [cytosol] + L-valine [cytosol]
   Genes: H059_RS1000000210330 or H059_RS1000000216080 or H059_RS1000000210920

167. L-Valine Transport in via Sodium Symport
   Sodium [extracellular space] + L-valine [extracellular space] → Sodium [cytosol] + L-valine [cytosol]
   Genes: 1283278.3.142_27.peg or 1283278.3.257_27.peg

168. xanthine transport in via proton symport
   H+ [extracellular space] + Xanthine [extracellular space] → H+ [cytosol] + Xanthine [cytosol]
   Genes: 1283278.3.337.peg

169. zinc transport via ABC system, EC 3.6.3.5
   ATP [cytosol] + H2O [cytosol] + Zinc [extracellular space] → ADP [cytosol] + H+ [cytosol] + phosphate [cytosol] + Zinc [cytosol]
   Genes: unknown gene and H059_RS1000000216865 and H059_RS1000000216860

170. Major Facilitator (Mfs) Tcdb:2.A.18.6.3
   L-glutamate [extracellular space] + Sodium [extracellular space] → L-glutamate [cytosol] + Sodium [cytosol]
   Genes: H059_RS1000000220430

171. Free Diffusion
   formaldehyde [extracellular space] ⇌ formaldehyde [cytosol]

172. Major Facilitator(MFS) TCDB:2.A.1.14.6
   Chloride [extracellular space] ⇌ Chloride [cytosol]

173. 7-Aminoclonazepam transport, reversible, hypothetical reaction
   7-Aminoclonazepam [extracellular space] ⇌ 7-Aminoclonazepam [cytosol]

174. 7-Amino Nitrozepam transport, reversible, hypothetical reaction
   7-Amino Nitrozepam [extracellular space] ⇌ 7-Amino Nitrozepam [cytosol]

175. Chloramphenicol transport, reversible, hypothetical reaction
   Chloramphenicol [extracellular space] ⇌ Chloramphenicol [cytosol]

176. Clonazepam transport, reversible, hypothetical reaction
   Clonazepam [extracellular space] ⇌ Clonazepam [cytosol]

177. Nitrosochloramphenicol transport, reversible, hypothetical reaction
   Nitrosochloramphenicol [extracellular space] ⇌ Nitrosochloramphenicol [cytosol]

178. Nitrazepam transport, reversible, hypothetical reaction
   Nitrazepam, Benzalin, Neozepam [extracellular space] ⇌ Nitrazepam, Benzalin, Neozepam [cytosol]

179. Adenosylcobalamin transport via ABC system
   Adenosylcobalamin [extracellular space] + ATP [cytosol] + H2O [cytosol] → Adenosylcobalamin [cytosol] + ADP [cytosol] + H+ [cytosol] + phosphate [cytosol]
   Genes: 1283278.3.1943_55.peg or 1283278.3.545_55.peg

180. Release of B12 by SIMPle Diffusion
   Adenosylcobalamin [cytosol] → Adenosylcobalamin [extracellular space]

181. Cob(1)alamin transport via ABC system, EC 3.6.3.33
   ATP [cytosol] + Cob(I)alamin [extracellular space] + H2O [cytosol] → ADP [cytosol] + Cob(I)alamin [cytosol] + H+ [cytosol] + phosphate [cytosol]

182. Cobalamin secretion
   Cob(I)alamin [cytosol] → Cob(I)alamin [extracellular space]

183. Copper transport via ABC system, EC 3.6.3.4
   ATP [cytosol] + Cu2+ [extracellular space] + H2O [cytosol] → ADP [cytosol] + Cu2+ [cytosol] + H+ [cytosol] + phosphate [cytosol]
   Genes: H059_RS1000000221540

184. Copper export via ATPase, EC 3.6.3, 3.6.3.4
   ATP [cytosol] + Cu2+ [cytosol] + H2O [cytosol] → ADP [cytosol] + Cu2+ [extracellular space] + H+ [cytosol] + phosphate [cytosol]
   Genes: H059_RS1000000221540

185. H+/K+ Gastric/Non-Gastric P-ATPase And ABC ATPase, EC 3.6.3.10, 3.6.3.12
   ATP [cytosol] + H2O [cytosol] + potassium [extracellular space] → ADP [cytosol] + H+ [extracellular space] + potassium [cytosol] + phosphate [cytosol]
   Genes: H059_RS1000000219130 or H059_RS1000000219135 or H059_RS1000000219125

186. potassium transport via uniport reversible (facilitated diffusion)
   potassium [extracellular space] ⇌ potassium [cytosol]

187. potassium proton antiporter irreversible
   H+ [extracellular space] + potassium [cytosol] → H+ [cytosol] + potassium [extracellular space]
   Genes: H059_RS1000000214445

188. ammonium transport out via K+ antiport
   potassium [cytosol] + Ammonium [extracellular space] → potassium [extracellular space] + Ammonium [cytosol]
   Genes: H059_RS1000000218935

189. magnesium transport via ABC system, EC 3.6.3.2
   ATP [cytosol] + H2O [cytosol] + magnesium [extracellular space] → ADP [cytosol] + H+ [cytosol] + magnesium [cytosol] + phosphate [cytosol]

190. magnesium transport in/out via permease (no H+)
   magnesium [cytosol] ⇌ magnesium [extracellular space]
   Genes: H059_RS1000000220440 or H059_RS1000000220605

191. D-ribose transport out via ABC system
   ATP [cytosol] + H2O [cytosol] + D-ribose [cytosol] → ADP [cytosol] + H+ [cytosol] + phosphate [cytosol] + D-ribose [extracellular space]
   Genes: unknown gene and H059_RS1000000210755 and unknown genes

192. D-ribose transport via ABC system, EC 3.6.3.17
   ATP [cytosol] + H2O [cytosol] + D-ribose [extracellular space] → ADP [cytosol] + H+ [cytosol] + phosphate [cytosol] + D-ribose [cytosol]
   Genes: (unknown gene and H059_RS1000000210755 and unknown genes or H059_RS1000000210760